Cardiolipin Biosynthesis CL(a-13:0/i-12:0/i-15:0/i-15:0) (SMP0045427, PW046333)

Organism: Homo sapiens
Category: Disease

Reactions:
1. NADH + Dihydroxyacetone phosphate + Hydrogen Ion => NAD + Glycerol 3-phosphate; catalysed by Glycerol-3-phosphate dehydrogenase [NAD(+)], cytoplasmic (GPD1)
2. Anteisotridecanoyl-CoA + Glycerol 3-phosphate => Coenzyme A + LPA(a-13:0/0:0); catalysed by Glycerol-3-phosphate acyltransferase 1, mitochondrial (GPAM)
3. Isododecanoyl-CoA + LPA(a-13:0/0:0) => Coenzyme A + PA(a-13:0/i-12:0); catalysed by 1-acyl-sn-glycerol-3-phosphate acyltransferase epsilon (AGPAT5)
4. PA(a-13:0/i-12:0) + Cytidine triphosphate => CDP-DG(a-13:0/i-12:0) + Pyrophosphate; catalysed by Phosphatidate cytidylyltransferase 2 (CDS2); EC 2.7.7.41
5. CDP-DG(a-13:0/i-12:0) + Glycerol 3-phosphate => Cytidine monophosphate + PGP(a-13:0/i-12:0); catalysed by CDP-diacylglycerol--glycerol-3-phosphate 3-phosphatidyltransferase, mitochondrial (PGS1); EC 2.7.8.5
6. Water + PGP(a-13:0/i-12:0) => PG(a-13:0/i-12:0) + Phosphate; catalysed by Phosphatidylglycerophosphatase and protein-tyrosine phosphatase 1 (PTPMT1)
7. PG(a-13:0/i-12:0) + CDP-DG(i-15:0/i-15:0) => Cytidine monophosphate + CL(a-13:0/i-12:0/i-15:0/i-15:0); catalysed by Cardiolipin synthase (CRLS1)

Linked pathways:
Glycolysis via Dihydroxyacetone phosphate

Proteins:
Phosphatidate cytidylyltransferase 2 (CDS2, O95674); Cardiolipin synthase (CRLS1, Q9UJA2); CDP-diacylglycerol--glycerol-3-phosphate 3-phosphatidyltransferase, mitochondrial (PGS1, Q32NB8); Glycerol-3-phosphate acyltransferase 1, mitochondrial (GPAM, Q9HCL2); Glycerol-3-phosphate dehydrogenase [NAD(+)], cytoplasmic (GPD1, P21695); Phosphatidylglycerophosphatase and protein-tyrosine phosphatase 1 (PTPMT1, Q8WUK0); 1-acyl-sn-glycerol-3-phosphate acyltransferase epsilon (AGPAT5, Q9NUQ2)

Metabolites:
Anteisotridecanoyl-CoA; CDP-DG(a-13:0/i-12:0); CDP-DG(i-15:0/i-15:0); CL(a-13:0/i-12:0/i-15:0/i-15:0); Coenzyme A; Cytidine monophosphate; Cytidine triphosphate; Dihydroxyacetone phosphate; Glycerol 3-phosphate; Hydrogen Ion; Isododecanoyl-CoA; LPA(a-13:0/0:0); NAD; NADH; PA(a-13:0/i-12:0); PG(a-13:0/i-12:0); PGP(a-13:0/i-12:0); Phosphate; Pyrophosphate; Water

Description:
Cardiolipin (CL) is an important component of the inner mitochondrial membrane where it constitutes about 20% of the total lipid composition. It is essential for the optimal function of numerous enzymes that are involved in mitochondrial energy metabolism. (Wikipedia) Cardiolipin biosynthesis occurs mainly in the mitochondria, but there also exists an alternative synthesis route for CDP-diacylglycerol that takes place in the endoplasmic reticulum. This second route may supplement this pathway. All membrane-localized enzymes are coloured dark green in the image. First, dihydroxyacetone phosphate (or glycerone phosphate) from glycolysis is used by the cytosolic enzyme glycerol-3-phosphate dehydrogenase [NAD(+)] to synthesize sn-glycerol 3-phosphate. Second, the mitochondrial outer membrane enzyme glycerol-3-phosphate acyltransferase esterifies an acyl-group to the sn-1 position of sn-glycerol 3-phosphate to form 1-acyl-sn-glycerol 3-phosphate (lysophosphatidic acid or LPA). Third, the enzyme 1-acyl-sn-glycerol-3-phosphate acyltransferase converts LPA into phosphatidic acid (PA or 1,2-diacyl-sn-glycerol 3-phosphate) by esterifying an acyl-group to the sn-2 position of the glycerol backbone. PA is then transferred to the inner mitochondrial membrane to continue cardiolipin synthesis. Fourth, magnesium-dependent phosphatidate cytidylyltransferase catalyzes the conversion of PA into CDP-diacylglycerol. Fifth, CDP-diacylglycerol--glycerol-3-phosphate 3-phosphatidyltransferase synthesizes phosphatidylglycerophosphate (PGP). Sixth, phosphatidylglycerophosphatase and protein-tyrosine phosphatase dephosphorylates PGP to form phosphatidylglycerol (PG). Last, cardiolipin synthase catalyzes the synthesis of cardiolipin by transferring a phosphatidyl group from a second CDP-diacylglycerol to PG. It requires a divalent metal cation cofactor. Newly synthesized cardiolipins undergo remodeling, a process carried out by the enzyme tafazzin. A mutated tafazzin gene disrupts this post-synthetic remodeling and causes Barth syndrome (BTHS), an X-linked human disease (PMID: 16973164). BTHS patients seem to lack acyl specificity and consequently, many potential cardiolipin species can exist (PMID: 16226238).

References:
PMID 16678169, PMID 21173190, PMID 22409430, PMID 18238778, PMID 16460752, PMID 24549054, PMID 7772607, PMID 14702039, PMID 17974005